Cardiolipin Biosynthesis CL(10:0/i-15:0/24:0/25:0) (SMP0181507, PW183199)

Organism: Homo sapiens
Category: Metabolic

Description:
Cardiolipin (CL) is an important component of the inner mitochondrial membrane where it constitutes about 20% of the total lipid composition. It is essential for the optimal function of numerous enzymes that are involved in mitochondrial energy metabolism (Wikipedia). Cardiolipin biosynthesis occurs mainly in the mitochondria, but there also exists an alternative synthesis route for CDP-diacylglycerol that takes place in the endoplasmic reticulum. This second route may supplement this pathway. All membrane-localized enzymes are coloured dark green in the image. First, dihydroxyacetone phosphate (or glycerone phosphate) from glycolysis is used by the cytosolic enzyme glycerol-3-phosphate dehydrogenase [NAD(+)] to synthesize sn-glycerol 3-phosphate. Second, the mitochondrial outer membrane enzyme glycerol-3-phosphate acyltransferase esterifies an acyl-group to the sn-1 position of sn-glycerol 3-phosphate to form 1-acyl-sn-glycerol 3-phosphate (lysophosphatidic acid or LPA). Third, the enzyme 1-acyl-sn-glycerol-3-phosphate acyltransferase converts LPA into phosphatidic acid (PA or 1,2-diacyl-sn-glycerol 3-phosphate) by esterifying an acyl-group to the sn-2 position of the glycerol backbone. PA is then transferred to the inner mitochondrial membrane to continue cardiolipin synthesis. Fourth, magnesium-dependent phosphatidate cytidylyltransferase catalyzes the conversion of PA into CDP-diacylglycerol. Fifth, CDP-diacylglycerol--glycerol-3-phosphate 3-phosphatidyltransferase synthesizes phosphatidylglycerophosphate (PGP). Sixth, phosphatidylglycerophosphatase and protein-tyrosine phosphatase dephosphorylates PGP to form phosphatidylglycerol (PG). Last, cardiolipin synthase catalyzes the synthesis of cardiolipin by transferring a phosphatidyl group from a second CDP-diacylglycerol to PG. It requires a divalent metal cation cofactor.

References:
PMID 16678169, PMID 21173190, PMID 22409430, PMID 18238778, PMID 16460752, PMID 24549054, PMID 7772607, PMID 14702039, PMID 17974005